Methane metabolism in Escherichia coli 96 0427
Subsystem of AGORA2 Escherichia coli 96 0427, a genome-scale metabolic model of Escherichia coli 96 0427, version 2.01. It holds 5 reactions and 6 genes.

reaction | equation | compartment | EC | gene rule | PMID
6P3HXI: 6-phospho-3-hexuloisomerase | D-arabino-6-Phospho-hex-3-ulose <-> D-Fructose 6-phosphate | cytosol | 5.3.1.27 | WP_001149589.1 or BB96_RS04235 | -
FALDGAT: alpha,beta-Dihydroxyethyl-TPP:formaldehyde glycolaldehydetransferase | alpha,beta-Dihydroxyethyl-ThDP + formaldehyde <-> glycerone + proton + Thiamine diphosphate | cytosol | - | WP_000006821.1 | -
X5PGAT: D-Xylulose-5-phosphate:formaldehyde glycolaldehydetransferase | formaldehyde + D-xylulose 5-phosphate(2-) <-> glycerone + Glyceraldehyde 3-phosphate | cytosol | - | WP_000006821.1 | -
FALDH2: formaldehyde dehydrogenase | hydroxymethylglutathione + Nicotinamide adenine dinucleotide <-> S-formylglutathionate(1-) + proton + Nicotinamide adenine dinucleotide - reduced | cytosol | 1.1.1, 1.1.1.284 | BB96_RS22375 or WP_000842102.1 | -
SHMGTyOX: S-(hydroxymethyl)glutathione:NADP+ oxidoreductase | S-(hydroxymethyl)glutathione(1-) + Nicotinamide adenine dinucleotide phosphate <-> S-formylglutathionate(1-) + proton + Nicotinamide adenine dinucleotide phosphate - reduced | cytosol | 1.1.1.284 | WP_000646142.1 or (WP_000842102.1 or BB96_RS22375) | -

Genes: WP_001149589.1, BB96_RS04235, WP_000006821.1, BB96_RS22375, WP_000842102.1, WP_000646142.1